A KEGG organism pathway
Organism: Vibrio vulnificus YJ016 (Prokaryotes > Bacteria > other Gammaproteobacteria > Vibrio)
Genes are placed on KEGG's reference pathway by orthology. The organism may not use every step.

Reaction sequence 1 (genes listed for only part of it)
(1) Pyruvate => (R)-2-Methylmalate. Reaction R07399. No gene is listed for this step.
(2) (R)-2-Methylmalate <=> 2-Methylmaleate. (R)-2-Methylmalate <=> 2-Methylmaleate + H2O (R03896, EC 4.2.1.35). Catalysed by 3-isopropylmalate/(R)-2-methylmalate dehydratase large subunit: VV0485; 3-isopropylmalate/(R)-2-methylmalate dehydratase small subunit: VV0484.
(3) 2-Methylmaleate <=> D-erythro-3-Methylmalate. 2-Methylmaleate + H2O <=> D-erythro-3-Methylmalate (R03898, EC 4.2.1.35). Catalysed by 3-isopropylmalate/(R)-2-methylmalate dehydratase large subunit: VV0485; 3-isopropylmalate/(R)-2-methylmalate dehydratase small subunit: VV0484.
(4) D-erythro-3-Methylmalate <=> 2-Oxobutanoate. 2-Oxobutanoate + CO2 + NADH + H+ <=> D-erythro-3-Methylmalate + NAD+ (R00994, EC 1.1.1.85). Catalysed by 3-isopropylmalate dehydrogenase: VV0486.

Further reactions
Pyruvate => (S)-2-Acetolactate. (S)-2-Acetolactate + CO2 <=> 2 Pyruvate (R00226, EC 2.2.1.6). Catalysed by acetolactate synthase I/II/III large subunit: VV3240, VV0495; acetolactate synthase I/III small subunit: VV0496; acetolactate synthase II small subunit: VV3241.
Itaconate <=> Itaconyl-CoA. ATP + Itaconate + CoA <=> ADP + Orthophosphate + Itaconyl-CoA (R02404, EC 6.2.1.5). Catalysed by succinyl-CoA synthetase alpha subunit: VV1035; succinyl-CoA synthetase beta subunit: VV1034.

The pathway described above: C5-Branched dibasic acid metabolism - Vibrio vulnificus YJ016
KEGG pathway vvy00660
Class: Metabolism > Carbohydrate metabolism
